One subsystem of Path2Models BMID000000141537, a genome-scale metabolic model of Penicillium chrysogenum (strain ATCC 28089 / DSM 1075 / Wisconsin 54-1255): 13 reactions and 17 genes.
The model assigns no subsystems; reactions are grouped by the KEGG pathway of their KEGG reaction, so a group may be only a fragment of its pathway. Arrows are two-way because the pipeline did not curate directions.

1. L-Glutamate:ammonia ligase (ADP-forming), EC 6.3.1.2
   H(+) + L-glutamine zwitterion + ADP + phosphate <-> NH4(+) + ATP + L-glutamate  (intracellular)
   Genes: Pc12g14940 or Pc20g13560 or Pc22g03070
   KEGG R00253

2. L-Glutamate:NADP+ oxidoreductase (transaminating), EC 1.4.1.13
   H(+) + 2-oxoglutarate + L-glutamine zwitterion + NADPH <-> NADP(+) + 2 L-glutamate  (intracellular)
   Genes: Pc22g11310 or Pc22g08300 or Pc22g17560
   KEGG R00114

3. L-glutamate:NAD+ oxidoreductase (transaminating), EC 1.4.1.14
   H(+) + NADH(2-) + 2-oxoglutarate + L-glutamine zwitterion <-> NAD(+) + 2 L-glutamate  (intracellular)
   Genes: Pc22g11310 or Pc22g08300 or Pc22g17560
   KEGG R00093

4. L-glutamate:NAD+ oxidoreductase (deaminating), EC 1.4.1.2, 1.4.1.3, 1.4.1.4
   H2O + NAD(+) + L-glutamate <-> H(+) + NADH(2-) + NH4(+) + 2-oxoglutarate  (intracellular)
   Genes: Pc22g08300 or Pc22g17560 or Pc22g11310
   KEGG R00243

5. L-Glutamate:NADP+ oxidoreductase (deaminating), EC 1.4.1.13, 1.4.1.2, 1.4.1.3, 1.4.1.4
   H2O + NADP(+) + L-glutamate <-> H(+) + NH4(+) + 2-oxoglutarate + NADPH  (intracellular)
   Genes: Pc22g17560 or Pc22g08300 or Pc22g11310
   KEGG R00248

6. Formamide amidohydrolase, EC 3.5.1.49
   formamide + H2O <-> NH4(+) + formate  (intracellular)
   Genes: Pc20g04820
   KEGG R00524

7. NIRBD-RXN.c, EC 1.6.6.-, 1.7.1.4
   5 H(+) + 3 NADH(2-) + nitrite <-> NH4(+) + 2 H2O + 3 NAD(+)  (intracellular)
   Genes: Pc13g11420
   KEGG R00787

8. Nitrite reductase (NAD(P)H), EC 1.7.1.4
   5 H(+) + nitrite + 3 NADPH <-> NH4(+) + 2 H2O + 3 NADP(+)  (intracellular)
   Genes: Pc13g11420
   KEGG R00789

9. nitrite:NADP+ oxidoreductase, EC 1.7.1.1, 1.7.1.2, 1.7.1.3
   H(+) + nitrate + NADPH <-> nitrite + H2O + NADP(+)  (intracellular)
   Genes: Pc13g11410
   KEGG R00796

10. ethylnitronate:oxygen 2-oxidoreductase (nitrite-forming), EC 1.13.12.16
   H(+) + nitrite + H2O + flavin mononucleotide + acetaldehyde <-> FMNH2 + nitroethane + dioxygen  (intracellular)
   Genes: Pc16g10070 or Pc18g02290 or Pc22g11480
   KEGG R00025

11. Nitrile aminohydrolase, EC 3.5.5.1, 3.5.5.2, 3.5.5.5, 3.5.5.7
   2 H2O + a nitrile <-> NH4(+) + fatty acid anion  (intracellular)
   Genes: Pc22g01000 or Pc22g07020
   KEGG R00540

12. carbonate hydro-lyase (carbon-dioxide-forming), EC 1.6.5.4, 4.2.1.1
   H(+) + bicarbonate <-> CO(2) + H2O  (intracellular)
   Genes: Pc21g10590 or Pc22g06300
   KEGG R00132, R10092

13. Cyanate C-N-lyase, EC 4.2.1.104
   H(+) + CO(2) + carbamate <-> H(+) + isocyanic acid + bicarbonate  (intracellular)
   Genes: Pc21g18920
   KEGG R03546

Genes: Pc22g11310, Pc22g08300, Pc22g17560, Pc12g14940, Pc20g13560, Pc22g03070, Pc20g04820, Pc13g11410, Pc16g10070, Pc18g02290, Pc22g11480, Pc13g11420, Pc22g01000, Pc22g07020, Pc21g10590, Pc22g06300, Pc21g18920

Subsystem: Nitrogen metabolism